One subsystem of AGORA 1.03 Shigella flexneri 2002017, a genome-scale metabolic model of Shigella flexneri 2002017: 3 reactions and 2 genes.

1. 7-alpha-hydroxysteroid dehydrogenase
   Cholate + NAD+ <=> 3alpha,12alpha-Dihydroxy-7-oxo-5beta-cholanate + H+ + NADH  (cytosol)
   Genes: 591020.3.peg.1984 or 591020.3.peg.1987

2. 7-alpha hydroxysteroid dehydrogenase, NAD+ dependent, cholate specific
   Cholate [extracellular space] + NAD+ [cytosol] <=> 3alpha,12alpha-Dihydroxy-7-oxo-5beta-cholanate [extracellular space] + H+ [cytosol] + NADH [cytosol]
   Genes: 591020.3.peg.1984 or 591020.3.peg.1987

3. 7-alpha hydroxysteroid dehydrogenase, NAD+ dependent, chenodeoxycholate specific
   chenodeoxycholate [extracellular space] + NAD+ [cytosol] <=> 7-Dehydrochenodeoxycholate [extracellular space] + H+ [cytosol] + NADH [cytosol]
   Genes: 591020.3.peg.1984 or 591020.3.peg.1987

Genes: 591020.3.peg.1984, 591020.3.peg.1987

Subsystem: Bile acid metabolism